Nostoc-punctiforme (paromita98/RECONSTRUCTION-OF-GENOME-SCALE-METABOLIC-MODEL): fatty acid elongation -- saturated
Organism: Nostoc punctiforme
62 reactions and 10 genes.

- H+ + NADH + (2E)-Dodecenoyl-[acp] → NAD + Dodecanoyl-ACP in the cytosol. Dodecanoyl-[acyl-carrier protein]:malonyl-CoA C-acyltransferase(decarboxylating, oxoacyl- and enoyl-reducing) (EC 2.3.1.86), encoded by NC_010628_1_2510879_2509419 or NC_010628_1_6814523_6813759 or NC_010628_1_7824676_7826193. KEGG R04724; MetaNetX MNXR109080.
- H+ + Dodecanoyl-ACP + Malonyl-acyl-carrierprotein- → CO2 + 3-oxotetradecanoyl-acp + ACP in the cytosol. dodecanoyl-[acyl-carrier-protein]:malonyl-[acyl-carrier-protein] C-acyltransferase (decarboxylating) (EC 2.3.1.179, 2.3.1.41), encoded by NC_010628_1_144426_145388 or NC_010628_1_2510879_2509419 or NC_010628_1_2513882_2512920 or NC_010628_1_2515293_2514070 or NC_010628_1_4586763_4587887 or NC_010628_1_5668070_5666844 or NC_010628_1_7824676_7826193. KEGG R04726; MetaNetX MNXR109082.
- NADP + HMA ⇌ H+ + NADPH + 3-oxotetradecanoyl-acp in the cytosol. (3R)-3-Hydroxytetradecanoyl-[acyl-carrier-protein]:NADP+ oxidoreductase (EC 2.3.1.86), encoded by NC_010628_1_2510879_2509419 or NC_010628_1_2895651_2896391 or NC_010628_1_7824676_7826193. KEGG R04566; MetaNetX MNXR94944.
- (R)-3-Hydroxybutanoyl-[acyl-carrier protein] → H2O + But-2-enoyl-[acyl-carrier protein] in the cytosol. (3R)-3-Hydroxybutanoyl-[acyl-carrier-protein] hydro-lyase (EC 4.2.1.59, 4.2.1.58, 4.2.1.60, 4.2.1.61), no gene assigned. KEGG R04428; MetaNetX MNXR94886.
- H+ + NADH + But-2-enoyl-[acyl-carrier protein] → NAD + Butyryl-ACP in the cytosol. Butyryl-[acyl-carrier protein]:malonyl-CoA C-acyltransferase(decarboxylating, oxoacyl- and enoyl-reducing) (EC 2.3.1.86), encoded by NC_010628_1_2510879_2509419 or NC_010628_1_6814523_6813759 or NC_010628_1_7824676_7826193. KEGG R04429; MetaNetX MNXR108883.
- H+ + Butyryl-ACP + Malonyl-acyl-carrierprotein- → CO2 + 3-Oxohexanoyl-[acp] + ACP in the cytosol. butyryl-[acyl-carrier protein]:malonyl-[acyl-carrier-protein] C-acyltransferase (decarboxylating) (EC 2.3.1.179, 2.3.1.41), encoded by NC_010628_1_144426_145388 or NC_010628_1_2510879_2509419 or NC_010628_1_2513882_2512920 or NC_010628_1_2515293_2514070 or NC_010628_1_4586763_4587887 or NC_010628_1_5668070_5666844 or NC_010628_1_7824676_7826193. KEGG R04952; MetaNetX MNXR109245.
- NADP + D-3-Hydroxyhexanoyl-[acp] ⇌ H+ + NADPH + 3-Oxohexanoyl-[acp] in the cytosol. (3R)-3-Hydroxyhexanoyl-[acyl-carrier-protein]:NADP+ oxidoreductase (EC 2.3.1.86), encoded by NC_010628_1_2510879_2509419 or NC_010628_1_2895651_2896391 or NC_010628_1_7824676_7826193. KEGG R04953; MetaNetX MNXR94952.
- (R)-3-Hydroxyacyl-[acyl-carrier protein] ⇌ H2O + But-2-enoyl-[acyl-carrier protein] in the cytosol. 3-hydroxyacyl-[acyl-carrier-protein] dehydratase (n-C4:0) (EC 4.2.1.59, 4.2.1.58, 4.2.1.60, 4.2.1.61), no gene assigned.
- D-3-Hydroxyhexanoyl-[acp] ⇌ H2O + (2E)-Hexenoyl-[acp] in the cytosol. (3R)-3-Hydroxybutanoyl-[acyl-carrier-protein] hydro-lyase (EC 2.3.1.86), encoded by NC_010628_1_2510879_2509419 or NC_010628_1_7824676_7826193. KEGG R04954; MetaNetX MNXR94887.
- H+ + NADH + (2E)-Hexenoyl-[acp] → NAD + Hexanoyl-ACP in the cytosol. Hexanoyl-[acyl-carrier protein]:malonyl-CoA C-acyltransferase(decarboxylating, oxoacyl- and enoyl-reducing) (EC 2.3.1.86), encoded by NC_010628_1_2510879_2509419 or NC_010628_1_6814523_6813759 or NC_010628_1_7824676_7826193. KEGG R04955; MetaNetX MNXR109246.
- H+ + Hexanoyl-ACP + Malonyl-acyl-carrierprotein- → CO2 + 3-oxooctanoyl-acp + ACP in the cytosol. hexanoyl-[acyl-carrier protein]:malonyl-[acyl-carrier-protein] C-acyltransferase (decarboxylating) (EC 2.3.1.179, 2.3.1.41), encoded by NC_010628_1_144426_145388 or NC_010628_1_2510879_2509419 or NC_010628_1_2513882_2512920 or NC_010628_1_2515293_2514070 or NC_010628_1_4586763_4587887 or NC_010628_1_5668070_5666844 or NC_010628_1_7824676_7826193. KEGG R04957; MetaNetX MNXR109248.
- NADP + (R)-3-Hydroxyoctanoyl-[acyl-carrier protein] ⇌ H+ + NADPH + 3-oxooctanoyl-acp in the cytosol. (3R)-3-Hydroxyoctanoyl-[acyl-carrier-protein]:NADP+ oxidoreductase (EC 2.3.1.86), encoded by NC_010628_1_2510879_2509419 or NC_010628_1_2895651_2896391 or NC_010628_1_7824676_7826193. KEGG R04536; MetaNetX MNXR94953.
- H+ + NADPH + (2E)-Hexenoyl-[acp] → NADP + Hexanoyl-ACP in the cytosol. Hexanoyl-[acyl-carrier protein]:oxoacyl- and enoyl-reducing and thioester-hydrolysing) (EC 2.3.1.86, 2.3.1.85), encoded by NC_010628_1_2510879_2509419 or NC_010628_1_6814532_6813771 or NC_010628_1_7824676_7826193. KEGG R04956; MetaNetX MNXR109247.
- R-3-hydroxypalmitoyl-acyl-carrierprotein- ⇌ H2O + (2E)-Hexadecenoyl-[acp] in the cytosol. (3R)-3-Hydroxypalmitoyl-[acyl-carrier-protein] hydro-lyase (EC 2.3.1.86), encoded by NC_010628_1_2510879_2509419 or NC_010628_1_7824676_7826193. KEGG R04544; MetaNetX MNXR94881.
- H+ + NADH + (2E)-Hexadecenoyl-[acp] → NAD + hexadecanoyl-acp in the cytosol. Hexadecanoyl-[acyl-carrier protein]:malonyl-CoA C-acyltransferase(decarboxylating, oxoacyl- and enoyl-reducing) (EC 2.3.1.86), encoded by NC_010628_1_2510879_2509419 or NC_010628_1_6814523_6813759 or NC_010628_1_7824676_7826193. KEGG R04969; MetaNetX MNXR109258.
- H+ + NADH + (2E)-Hexadecenoyl-[acp] → NAD + Palmitoyl-ACP in the cytosol. trans hexadecenoyl-[acp] reductase (EC 1.3.1.9), encoded by NC_010628_1_6814523_6813759.
- H+ + Malonyl-acyl-carrierprotein- + Palmitoyl-ACP → CO2 + ACP + 3-Oxooctadecanoyl-[acyl-carrier protein] in the cytosol. 3-oxoacyl-[acyl-carrier-protein] synthase (n-C18:0) (EC 2.3.1.179, 2.3.1.41), encoded by NC_010628_1_2515293_2514070 or NC_010628_1_4586763_4587887 or NC_010628_1_5668070_5666844.
- H+ + NADPH + 3-Oxooctadecanoyl-[acyl-carrier protein] ⇌ NADP + R-3-Hydroxyoctadecanoyl-acyl-carrierprotein- in the cytosol. 3-oxoacyl-[acyl-carrier-protein] reductase (n-C18:0) (EC 1.1.1.100), encoded by NC_010628_1_2895651_2896391.
- R-3-Hydroxyoctadecanoyl-acyl-carrierprotein- → H2O + trans-octadec-2-enoyl-[acyl-carrier protein] in the cytosol. 3-hydroxyacyl-[acyl-carrier-protein] dehydratase (n-C18:0) (EC 4.2.1.59, 4.2.1.58, 4.2.1.60, 4.2.1.61), no gene assigned. KEGG R07764; MetaNetX MNXR94883.
- H+ + NADPH + (2E)-Hexadecenoyl-[acp] ⇌ NADP + Palmitoyl-ACP in the cytosol. trans hexadecenoyl-[acp] reductase (NADPH, B-specific) (EC 1.3.1.39, 1.3.1.10), encoded by NC_010628_1_6814532_6813771.
- (R)-3-Hydroxyoctanoyl-[acyl-carrier protein] → H2O + (2E)-Octenoyl-[acp] in the cytosol. (3R)-3-Hydroxybutanoyl-[acyl-carrier-protein] hydro-lyase (EC 2.3.1.86), encoded by NC_010628_1_2510879_2509419 or NC_010628_1_7824676_7826193. KEGG R04537; MetaNetX MNXR94888.
- H+ + NADH + (2E)-Octenoyl-[acp] → NAD + Octanoyl-ACP in the cytosol. Octanoyl-[acyl-carrier protein]:malonyl-CoA C-acyltransferase(decarboxylating, oxoacyl- and enoyl-reducing) (EC 2.3.1.86), encoded by NC_010628_1_2510879_2509419 or NC_010628_1_6814523_6813759 or NC_010628_1_7824676_7826193. KEGG R04958; MetaNetX MNXR109249.
- H+ + Octanoyl-ACP + Malonyl-acyl-carrierprotein- → CO2 + 3-oxodecanoyl-acp + ACP in the cytosol. Octanoyl-[acyl-carrier protein]:malonyl-[acyl-carrier-protein] C-acyltransferase (decarboxylating) (EC 2.3.1.179, 2.3.1.41), encoded by NC_010628_1_144426_145388 or NC_010628_1_2510879_2509419 or NC_010628_1_2513882_2512920 or NC_010628_1_2515293_2514070 or NC_010628_1_4586763_4587887 or NC_010628_1_5668070_5666844 or NC_010628_1_7824676_7826193. KEGG R04960; MetaNetX MNXR109251.
- H+ + NADPH + 3-oxodecanoyl-acp → NADP + (R)-3-Hydroxydecanoyl-[acyl-carrier protein] in the cytosol. (3R)-3-Hydroxydecanoyl-[acyl-carrier-protein]:NADP+ oxidoreductase (EC 2.3.1.86), encoded by NC_010628_1_2510879_2509419 or NC_010628_1_2895651_2896391 or NC_010628_1_7824676_7826193. KEGG R04534; MetaNetX MNXR94941.
- (R)-3-Hydroxydecanoyl-[acyl-carrier protein] ⇌ H2O + (2E)-Decenoyl-[acp] in the cytosol. (3R)-3-Hydroxybutanoyl-[acyl-carrier-protein] hydro-lyase (EC 2.3.1.86), encoded by NC_010628_1_2510879_2509419 or NC_010628_1_7824676_7826193. KEGG R04535; MetaNetX MNXR94876.
- H+ + NADH + (2E)-Decenoyl-[acp] → NAD + Decanoyl-ACP in the cytosol. Decanoyl-[acyl-carrier protein]:malonyl-CoA C-acyltransferase(decarboxylating, oxoacyl- and enoyl-reducing) (EC 2.3.1.86), encoded by NC_010628_1_2510879_2509419 or NC_010628_1_6814523_6813759 or NC_010628_1_7824676_7826193. KEGG R04961; MetaNetX MNXR109252.
- H+ + Decanoyl-ACP + Malonyl-acyl-carrierprotein- → CO2 + 3-oxododecanoyl-acp + ACP in the cytosol. Decanoyl-[acyl-carrier protein]:malonyl-[acyl-carrier-protein] C-acyltransferase (decarboxylating) (EC 2.3.1.179, 2.3.1.41), encoded by NC_010628_1_144426_145388 or NC_010628_1_2510879_2509419 or NC_010628_1_2513882_2512920 or NC_010628_1_2515293_2514070 or NC_010628_1_4586763_4587887 or NC_010628_1_5668070_5666844 or NC_010628_1_7824676_7826193. KEGG R04963; MetaNetX MNXR109254.
- NADP + D-3-Hydroxydodecanoyl-[acp] ⇌ H+ + NADPH + 3-oxododecanoyl-acp in the cytosol. (3R)-3-Hydroxydodecanoyl-[acyl-carrier-protein]:NADP+ oxidoreductase (EC 2.3.1.86), encoded by NC_010628_1_2510879_2509419 or NC_010628_1_2895651_2896391 or NC_010628_1_7824676_7826193. KEGG R04964; MetaNetX MNXR94942.
- H+ + NADPH + (2E)-Octenoyl-[acp] → NADP + Octanoyl-ACP in the cytosol. Octanoyl-[acyl-carrier protein]:malonyl-CoA C-acyltransferase(decarboxylating, oxoacyl- and enoyl-reducing and thioester-hydrolysing) (EC 2.3.1.86, 2.3.1.85), encoded by NC_010628_1_2510879_2509419 or NC_010628_1_6814532_6813771 or NC_010628_1_7824676_7826193. KEGG R04959; MetaNetX MNXR109250.
- HMA ⇌ H2O + (2E)-Tetradecenoyl-[acp] in the cytosol. (3R)-3-Hydroxypalmitoyl-[acyl-carrier-protein] hydro-lyase (EC 2.3.1.86), encoded by NC_010628_1_2510879_2509419 or NC_010628_1_7824676_7826193. KEGG R04568; MetaNetX MNXR94879.
- H+ + NADH + (2E)-Tetradecenoyl-[acp] → NAD + Myristoyl-ACP in the cytosol. Tetradecanoyl-[acyl-carrier protein]:malonyl-CoA C-acyltransferase(decarboxylating, oxoacyl- and enoyl-reducing) (EC 2.3.1.86), encoded by NC_010628_1_2510879_2509419 or NC_010628_1_6814523_6813759 or NC_010628_1_7824676_7826193. KEGG R04966; MetaNetX MNXR109255.
- H+ + Myristoyl-ACP + Malonyl-acyl-carrierprotein- → CO2 + 3-oxohexadecanoyl-acp + ACP in the cytosol. Tetradecanoyl-[acyl-carrier protein]:malonyl-[acyl-carrier-protein] C-acyltransferase (decarboxylating) (EC 2.3.1.179, 2.3.1.41), encoded by NC_010628_1_144426_145388 or NC_010628_1_2510879_2509419 or NC_010628_1_2513882_2512920 or NC_010628_1_2515293_2514070 or NC_010628_1_4586763_4587887 or NC_010628_1_5668070_5666844 or NC_010628_1_7824676_7826193. KEGG R04968; MetaNetX MNXR109257.
- NADP + R-3-hydroxypalmitoyl-acyl-carrierprotein- ⇌ H+ + NADPH + 3-oxohexadecanoyl-acp in the cytosol. (3R)-3-Hydroxypalmitoyl-[acyl-carrier-protein]:NADP+ oxidoreductase (EC 2.3.1.86), encoded by NC_010628_1_2510879_2509419 or NC_010628_1_2895651_2896391 or NC_010628_1_7824676_7826193. KEGG R04543; MetaNetX MNXR94946.
- NADP + (R)-3-Hydroxybutanoyl-[acyl-carrier protein] ⇌ H+ + NADPH + Acetoacetyl-ACP in the cytosol. (3R)-3-Hydroxybutanoyl-[acyl-carrier protein]:NADP+ oxidoreductase (EC 2.3.1.86), encoded by NC_010628_1_2510879_2509419 or NC_010628_1_2895651_2896391 or NC_010628_1_7824676_7826193. KEGG R04533; MetaNetX MNXR94951.
- H+ + NADPH + (2E)-Dodecenoyl-[acp] → NADP + Dodecanoyl-ACP in the cytosol. Dodecanoyl-[acyl-carrier protein]: malonyl-CoA C-acyltransferase(decarboxylating, oxoacyl- and enoyl-reducing and thioester-hydrolysing) (EC 2.3.1.86, 2.3.1.85), encoded by NC_010628_1_2510879_2509419 or NC_010628_1_6814532_6813771 or NC_010628_1_7824676_7826193. KEGG R04725; MetaNetX MNXR109081.
- H+ + NADH + trans-2,3-Dehydroacyl-[acyl-carrier protein] → NAD + Acyl-[acyl-carrier protein] in the cytosol. acyl-[acyl-carrier-protein]:NAD+ oxidoreductase (EC 1.3.1.9), encoded by NC_010628_1_6814523_6813759. KEGG R01403; MetaNetX MNXR106970.
- H+ + NADPH + trans-2,3-Dehydroacyl-[acyl-carrier protein] → NADP + Acyl-[acyl-carrier protein] in the cytosol. Acyl-[acyl-carrier protein]:NADP+ oxidoreductase (A-specific) (EC 1.3.1.39, 1.3.1.10), encoded by NC_010628_1_6814532_6813771. KEGG R01404; MetaNetX MNXR106971.
- R-3-hydroxypalmitoyl-acyl-carrierprotein- ⇌ H2O + 2-Hexadecenoyl-[acyl-carrier protein] in the cytosol. (3R)-3-Hydroxypalmitoyl-[acyl-carrier protein] hydro-lyase (EC 4.2.1.59, 4.2.1.58, 4.2.1.60, 4.2.1.61), no gene assigned.
- H+ + NADH + (2E)-Octadecenoyl-[acp] → NAD + Stearoyl-[acyl-carrier protein] in the cytosol. rxn07579 (EC 1.3.1.9), encoded by NC_010628_1_6814523_6813759. KEGG R07765; MetaNetX MNXR111353.
- H+ + Malonyl-acyl-carrierprotein- + cis-dec-3-enoyl-[acyl-carrier protein] → CO2 + ACP + 3-oxo-cis-dodec-5-enoyl-[acyl-carrier protein] in the cytosol. 3-oxoacyl-[acyl-carrier-protein] synthase (n-C12:1) (EC 2.3.1.179, 2.3.1.41), encoded by NC_010628_1_2515293_2514070 or NC_010628_1_4586763_4587887 or NC_010628_1_5668070_5666844.
- H+ + NADPH + 3-oxo-cis-dodec-5-enoyl-[acyl-carrier protein] ⇌ NADP + (R)-3-hydroxy-cis-dodec-5-enoyl-[acyl-carrier protein] in the cytosol. 3-oxoacyl-[acyl-carrier-protein] reductase (n-C12:1) (EC 1.1.1.100), encoded by NC_010628_1_2895651_2896391.
- (R)-3-hydroxy-cis-dodec-5-enoyl-[acyl-carrier protein] → H2O + trans-3-cis-5-dodecenoyl-[acyl-carrier protein] in the cytosol. 3-hydroxyacyl-[acyl-carrier-protein] dehydratase (n-C12:1) (EC 4.2.1.59, 4.2.1.58, 4.2.1.60, 4.2.1.61), no gene assigned.
- H+ + NADH + trans-3-cis-5-dodecenoyl-[acyl-carrier protein] ⇌ NAD + cis-dodec-5-enoyl-[acyl-carrier protein] in the cytosol. enoyl-[acyl-carrier-protein] reductase (NADH) (n-C12:1) (EC 1.3.1.9), encoded by NC_010628_1_6814523_6813759.
- H+ + Malonyl-acyl-carrierprotein- + cis-dodec-5-enoyl-[acyl-carrier protein] → CO2 + ACP + 3-oxo-cis-myristol-7-eoyl-[acyl-carrier protein] in the cytosol. 3-oxoacyl-[acyl-carrier-protein] synthase (n-C14:1) (EC 2.3.1.179, 2.3.1.41), encoded by NC_010628_1_2515293_2514070 or NC_010628_1_4586763_4587887 or NC_010628_1_5668070_5666844.
- H+ + NADPH + 3-oxo-cis-myristol-7-eoyl-[acyl-carrier protein] ⇌ NADP + (R)-3-hydroxy-cis-myristol-7-eoyl-[acyl-carrier protein] in the cytosol. 3-oxoacyl-[acyl-carrier-protein] reductase (n-C14:1) (EC 1.1.1.100), encoded by NC_010628_1_2895651_2896391.
- (R)-3-hydroxy-cis-myristol-7-eoyl-[acyl-carrier protein] → H2O + trans-3-cis-7-myristoleoyl-[acyl-carrier protein] in the cytosol. 3-hydroxyacyl-[acyl-carrier-protein] dehydratase (n-C14:1) (EC 4.2.1.59, 4.2.1.58, 4.2.1.60, 4.2.1.61), no gene assigned.
- H+ + NADH + trans-3-cis-7-myristoleoyl-[acyl-carrier protein] ⇌ NAD + Tetradecenoyl-ACP in the cytosol. enoyl-[acyl-carrier-protein] reductase (NADH) (n-C14:1) (EC 1.3.1.9), encoded by NC_010628_1_6814523_6813759.
- H+ + Malonyl-acyl-carrierprotein- + Tetradecenoyl-ACP → CO2 + ACP + 3-oxo-cis-palm-9-eoyl-[acyl-carrier protein] in the cytosol. 3-oxoacyl-[acyl-carrier-protein] synthase (n-C16:1) (EC 2.3.1.179, 2.3.1.41), encoded by NC_010628_1_2515293_2514070 or NC_010628_1_4586763_4587887 or NC_010628_1_5668070_5666844.
- H+ + NADPH + 3-oxo-cis-palm-9-eoyl-[acyl-carrier protein] ⇌ NADP + (R)-3-hydroxy-cis-palm-9-eoyl-[acyl-carrier protein] in the cytosol. 3-oxoacyl-[acyl-carrier-protein] reductase (n-C16:1) (EC 1.1.1.100), encoded by NC_010628_1_2895651_2896391.
- (R)-3-hydroxy-cis-palm-9-eoyl-[acyl-carrier protein] → H2O + trans-3-cis-9-palmitoleoyl-[acyl-carrier protein] in the cytosol. 3-hydroxyacyl-[acyl-carrier-protein] dehydratase (n-C16:1) (EC 4.2.1.59, 4.2.1.58, 4.2.1.60, 4.2.1.61), no gene assigned.
- H+ + NADH + trans-3-cis-9-palmitoleoyl-[acyl-carrier protein] ⇌ NAD + Hexadecenoyl-ACP in the cytosol. enoyl-[acyl-carrier-protein] reductase (NADH) (n-C16:1) (EC 1.3.1.9), encoded by NC_010628_1_6814523_6813759.
- H+ + Malonyl-acyl-carrierprotein- + Hexadecenoyl-ACP → CO2 + ACP + 3-oxo-cis-vacc-11-enoyl-[acyl-carrier protein] in the cytosol. 3-oxoacyl-[acyl-carrier-protein] synthase (n-C18:1) (EC 2.3.1.179, 2.3.1.41), encoded by NC_010628_1_2515293_2514070 or NC_010628_1_4586763_4587887 or NC_010628_1_5668070_5666844.
- H+ + NADPH + 3-oxo-cis-vacc-11-enoyl-[acyl-carrier protein] ⇌ NADP + (R)-3-hydroxy-cis-vacc-11-enoyl-[acyl-carrier protein] in the cytosol. 3-oxoacyl-[acyl-carrier-protein] reductase (n-C18:1) (EC 1.1.1.100), encoded by NC_010628_1_2895651_2896391.
- (R)-3-hydroxy-cis-vacc-11-enoyl-[acyl-carrier protein] → H2O + trans-3-cis-11-vacceoyl-[acyl-carrier protein] in the cytosol. 3-hydroxyacyl-[acyl-carrier-protein] dehydratase (n-C18:1) (EC 4.2.1.59, 4.2.1.58, 4.2.1.60, 4.2.1.61), no gene assigned.
- H+ + NADH + trans-3-cis-11-vacceoyl-[acyl-carrier protein] ⇌ NAD + Octadecenoyl-ACP in the cytosol. enoyl-[acyl-carrier-protein] reductase (NADH) (n-C18:1) (EC 1.3.1.9), encoded by NC_010628_1_6814523_6813759.
- 12 H+ + 8 NADPH + 4 Malonyl-acyl-carrierprotein- + Iso-C6:0 ACP → 4 H2O + 4 CO2 + 8 NADP + 4 ACP + Iso-C14:0 ACP in the cytosol. b-ketoacyl synthetase (Iso-C14:0) (EC 2.3.1.179, 2.3.1.41), encoded by NC_010628_1_2515293_2514070 or NC_010628_1_4586763_4587887 or NC_010628_1_5668070_5666844.
- 12 H+ + 8 NADPH + 4 Malonyl-acyl-carrierprotein- + Iso-C7:0 ACP → 4 H2O + 4 CO2 + 8 NADP + 4 ACP + iso-C15:0 ACP in the cytosol. b-ketoacyl synthetase (Iso-C15:0) (EC 2.3.1.179, 2.3.1.41), encoded by NC_010628_1_2515293_2514070 or NC_010628_1_4586763_4587887 or NC_010628_1_5668070_5666844.
- 15 H+ + 10 NADPH + 5 Malonyl-acyl-carrierprotein- + Fatty Acid (n-C5:0 ACP) → 5 H2O + 5 CO2 + 10 NADP + 5 ACP + pentadecanoyl-ACP (n-C15:0ACP) in the cytosol. b-ketoacyl synthetase (C15:0) (EC 2.3.1.179, 2.3.1.41), encoded by NC_010628_1_2515293_2514070 or NC_010628_1_4586763_4587887 or NC_010628_1_5668070_5666844.
- 15 H+ + 10 NADPH + 5 Malonyl-acyl-carrierprotein- + Iso-C6:0 ACP → 5 H2O + 5 CO2 + 10 NADP + 5 ACP + Iso-C16:0 ACP in the cytosol. b-ketoacyl synthetase (Iso-C16:0) (EC 2.3.1.179, 2.3.1.41), encoded by NC_010628_1_2515293_2514070 or NC_010628_1_4586763_4587887 or NC_010628_1_5668070_5666844.
- 18 H+ + 12 NADPH + 6 Malonyl-acyl-carrierprotein- + Fatty Acid (n-C5:0 ACP) → 6 H2O + 6 CO2 + 12 NADP + 6 ACP + heptadecanoyl-ACP (n-C17:0ACP) in the cytosol. b-ketoacyl synthetase (C17:0) (EC 2.3.1.179, 2.3.1.41), encoded by NC_010628_1_2515293_2514070 or NC_010628_1_4586763_4587887 or NC_010628_1_5668070_5666844.
- H+ + Malonyl-acyl-carrierprotein- → CO2 + Acetyl-ACP in the cytosol. MALONYL-ACPDECARBOX-RXN (EC 2.3.1.179, 2.3.1.41), encoded by NC_010628_1_2515293_2514070 or NC_010628_1_4586763_4587887 or NC_010628_1_5668070_5666844.
- H+ + Malonyl-acyl-carrierprotein- + Acetyl-ACP → CO2 + Acetoacetyl-ACP + ACP in the cytosol. Acyl-[acyl-carrier-protein]:malonyl-[acyl-carrier-protein] C-acyltransferase (decarboxylating) (EC 2.3.1.179, 2.3.1.41), encoded by NC_010628_1_144426_145388 or NC_010628_1_2510879_2509419 or NC_010628_1_2513882_2512920 or NC_010628_1_2515293_2514070 or NC_010628_1_4586763_4587887 or NC_010628_1_5668070_5666844 or NC_010628_1_7824676_7826193. KEGG R04355; MetaNetX MNXR100912.

Genes: NC_010628_1_2510879_2509419, NC_010628_1_6814523_6813759, NC_010628_1_7824676_7826193, NC_010628_1_2895651_2896391, NC_010628_1_144426_145388, NC_010628_1_2513882_2512920, NC_010628_1_2515293_2514070, NC_010628_1_4586763_4587887, NC_010628_1_5668070_5666844, NC_010628_1_6814532_6813771